Phenylalanine, tyrosine and tryptophan biosynthesis in Alcanivorax borkumensis (strain SK2 / ATCC 700651 / DSM 11573)
Subsystem of Path2Models BMID000000140644, a genome-scale metabolic model of Alcanivorax borkumensis (strain SK2 / ATCC 700651 / DSM 11573). It holds 29 reactions and 36 genes.
The model assigns no subsystems; reactions are grouped by the KEGG pathway of their KEGG reaction, so a group may be only a fragment of its pathway. Arrows are two-way because the pipeline did not curate directions.

1. L-serine hydro-lyase [adding 1-C-(indol-3-yl)glycerol 3-phosphate; L-tryptophan and glyceraldehyde-3-phosphate-forming] (MNXR5139_i), EC 4.2.1.20
   H2O + D-glyceraldehyde 3-phosphate + L-tryptophan zwitterion <=> L-serine + (1S,2R)-1-C-(indol-3-yl)glycerol 3-phosphate(2-)  (intracellular)
   Genes: ABO_1460 or ABO_1461 or MetaCyc_GHRI_1496_MONOMER or MetaCyc_GHRI_1497_MONOMER
   KEGG R02722

2. (1S,2R)-1-C-(indol-3-yl)glycerol 3-phosphate D-glyceraldehyde-3-phosphate-lyase (MNXR5141_i), EC 4.1.2.8, 4.2.1.20
   indole + D-glyceraldehyde 3-phosphate <=> (1S,2R)-1-C-(indol-3-yl)glycerol 3-phosphate(2-)  (intracellular)
   Genes: ABO_1460 or MetaCyc_GHRI_1496_MONOMER or MetaCyc_GHRI_1497_MONOMER
   KEGG R02340

3. 1-(2-Carboxyphenylamino)-1-deoxy-D-ribulose-5-phosphate carboxy-lyase(cyclizing) (MNXR3091_i), EC 4.1.1.48
   H(+) + 1-(2-carboxylatophenylamino)-1-deoxy-D-ribulose 5-phosphate(3-) <=> CO(2) + H2O + (1S,2R)-1-C-(indol-3-yl)glycerol 3-phosphate(2-)  (intracellular)
   Genes: ABO_2024 or MetaCyc_GHRI_2071_MONOMER
   KEGG R03508

4. prephenate hydro-lyase (decarboxylating; phenylpyruvate-forming) (MNXR4404_i), EC 1.3.1.12, 4.2.1.51, 4.2.1.91
   H(+) + prephenate <=> CO(2) + H2O + keto-phenylpyruvate  (intracellular)
   Genes: ABO_1749
   KEGG R01373

5. L-arogenate hydro-lyase (decarboxylating; L-phenylalanine-forming) (MNXR8552_i), EC 4.2.1.51, 4.2.1.91
   H(+) + L-arogenate(1-) <=> CO(2) + H2O + L-phenylalanine  (intracellular)
   Genes: ABO_1749
   KEGG R00691

6. Prephenate:NAD+ oxidoreductase(decarboxylating) (MNXR4402_i), EC 1.3.1.12, 1.3.1.43, 1.3.1.52
   prephenate + NAD(+) <=> NADH(2-) + CO(2) + 3-(4-hydroxyphenyl)pyruvate  (intracellular)
   Genes: ABO_1747 or MetaCyc_GHRI_1787_MONOMER
   KEGG R01728

7. L-tyrosine:2-oxoglutarate aminotransferase (MNXR32524_i), EC 2.6.1.1, 2.6.1.5, 2.6.1.57, 2.6.1.9
   2-oxoglutarate + L-tyrosine zwitterion <=> 3-(4-hydroxyphenyl)pyruvate + L-glutamate  (intracellular)
   Genes: ABO_0944 or ABO_0563 or ABO_1748
   KEGG R00734

8. Prephenate:NADP+ oxidoreductase(decarboxylating) (MNXR4403_i), EC 1.3.1.13, 1.3.1.43
   CO(2) + 3-(4-hydroxyphenyl)pyruvate + NADPH <=> NADP(+) + prephenate  (intracellular)
   Genes: ABO_1747
   KEGG R01730

9. Shikimate:NADP+ 3-oxidoreductase (MNXR55917_i), EC 1.1.1.25, 1.1.1.282
   H(+) + NADPH + 3-Dehydroshikimate <=> NADP(+) + shikimate  (intracellular)
   Genes: ABO_0136 or MetaCyc_GHRI_136_MONOMER
   KEGG R02413

10. ATP:shikimate 3-phosphotransferase (MNXR4842_i), EC 2.7.1.71
   H(+) + 3-phosphoshikimate + ADP <=> ATP + shikimate  (intracellular)
   Genes: ABO_2232 or MetaCyc_GHRI_2281_MONOMER
   KEGG R02412

11. Shikimate:pyrroloquinoline-quinone 3-oxidoreductase (MNXR59365_i), EC 1.1.5.8, 1.1.99.25
   3-Dehydroshikimate + pyrroloquinoline quinol(3-) <=> pyrroloquinoline quinone + shikimate  (intracellular)
   Genes: ABO_0136
   KEGG R02415

12. shikimate:NAD+ 3-oxidoreductase (MNXR56274_i), EC 1.1.1.-, 1.1.1.25, 1.1.1.282
   H(+) + NADH(2-) + 3-Dehydroshikimate <=> shikimate + NAD(+)  (intracellular)
   Genes: ABO_0136
   KEGG R06847

13. L-phenylalanine:NAD+ oxidoreductase (deaminating) (MNXR7121_i), EC 1.4.1.20, 1.4.1.9
   H2O + NAD(+) + L-phenylalanine <=> H(+) + NADH(2-) + NH4(+) + keto-phenylpyruvate  (intracellular)
   Genes: ABO_0563 or ABO_0944 or ABO_1748
   KEGG R00688

14. chorismate pyruvate-lyase (amino-accepting; anthranilate-forming) (MNXR729_i), EC 4.1.3.27
   H(+) + anthranilate + H2O + pyruvate <=> NH4(+) + chorismate(2-)  (intracellular)
   Genes: ABO_2026 or ABO_2027
   KEGG R00985

15. 5-O-(1-Carboxyvinyl)-3-phosphoshikimate phosphate-lyase (chorismate-forming) (MNXR1160_i), EC 4.2.3.5
   chorismate(2-) + phosphate <=> 5-O-(1-carboxylatovinyl)-3-phosphonatoshikimate  (intracellular)
   Genes: ABO_1473 or MetaCyc_GHRI_1509_MONOMER
   KEGG R01714

16. Phosphoenolpyruvate:3-phosphoshikimate 5-O-(1-carboxyvinyl)-transferase (MNXR4464_i), EC 2.5.1.19
   3-phosphoshikimate + phosphoenolpyruvate <=> 5-O-(1-carboxylatovinyl)-3-phosphonatoshikimate + phosphate  (intracellular)
   Genes: MetaCyc_GHRI_1787_MONOMER
   KEGG R03460

17. Chorismate pyruvate-lyase (amino-accepting) (MNXR32743_i), EC 4.1.3.27
   H(+) + anthranilate + pyruvate + L-glutamate <=> chorismate(2-) + L-glutamine zwitterion  (intracellular)
   Genes: ABO_2026 or ABO_2027 or MetaCyc_GHRI_2073_MONOMER or MetaCyc_GHRI_2074_MONOMER
   KEGG R00986

18. Chorismate pyruvatemutase (MNXR1159_i), EC 5.4.99.5
   chorismate(2-) <=> prephenate  (intracellular)
   Genes: ABO_1749 or MetaCyc_GHRI_1789_MONOMER
   KEGG R01715

19. L-Phenylalanine:oxygen oxidoreductase (deaminating) (MNXR10200_i), EC 1.4.3.2
   H2O + dioxygen + L-phenylalanine <=> NH4(+) + keto-phenylpyruvate + hydrogen peroxide  (intracellular)
   Genes: ABO_0563 or ABO_0944 or ABO_1748
   KEGG R00689

20. L-Tyrosine:oxygen oxidoreductase (deaminating) (MNXR14134_i), EC 1.4.3.2
   H(+) + H2O + dioxygen + L-tyrosine zwitterion <=> H(+) + NH4(+) + 3-(4-hydroxyphenyl)pyruvate + hydrogen peroxide  (intracellular)
   Genes: ABO_0563 or ABO_0944 or ABO_1748
   KEGG R00729

21. L-tyrosine:pyruvate aminotransferase (MNXR18726_i), EC 2.6.1.58
   pyruvate + L-tyrosine zwitterion <=> 3-(4-hydroxyphenyl)pyruvate + L-alanine zwitterion  (intracellular)
   Genes: ABO_0563 or ABO_0944 or ABO_1748
   KEGG R09254

22. L-phenylalanine:pyruvate aminotransferase (MNXR8072_i), EC 2.6.1.58
   pyruvate + L-phenylalanine <=> keto-phenylpyruvate + L-alanine zwitterion  (intracellular)
   Genes: ABO_0563 or ABO_0944 or ABO_1748
   KEGG R00692

23. L-Phenylalanine:2-oxoglutarate aminotransferase (MNXR32168_i), EC 2.6.1.1, 2.6.1.24, 2.6.1.42, 2.6.1.5, 2.6.1.57, 2.6.1.58, 2.6.1.60, 2.6.1.7, 2.6.1.9
   2-oxoglutarate + L-phenylalanine <=> keto-phenylpyruvate + L-glutamate  (intracellular)
   Genes: ABO_0563 or ABO_1748 or ABO_0944 or MetaCyc_GHRI_969_MONOMER
   KEGG R00694

24. L-serine hydro-lyase (adding indole; L-tryptophan-forming) (MNXR5140_i), EC 4.2.1.122, 4.2.1.20
   H2O + L-tryptophan zwitterion <=> indole + L-serine  (intracellular)
   Genes: ABO_1461 or ABO_1460 or MetaCyc_GHRI_1496_MONOMER or MetaCyc_GHRI_1497_MONOMER
   KEGG R00674

25. Phosphoenolpyruvate:D-erythrose-4-phosphate C-(1-carboxyvinyl)transferase (phosphate hydrolysing, 2-carboxy-2-oxoethyl-forming) (MNXR1486_i), EC 2.5.1.54, 4.1.2.15
   H2O + D-erythrose 4-phosphate(2-) + phosphoenolpyruvate <=> 7-phospho-2-dehydro-3-deoxy-D-arabino-heptonate + phosphate  (intracellular)
   Genes: ABO_0953 or ABO_1092 or MetaCyc_GHRI_978_MONOMER or MetaCyc_GHRI_1119_MONOMER
   KEGG R01826

26. 2-Dehydro-3-deoxy-D-arabino-heptonate 7-phosphate phosphate-lyase (cyclyzing) (MNXR1594_i), EC 4.2.3.4, 4.6.1.3
   (-)-3-dehydroquinate + phosphate <=> 7-phospho-2-dehydro-3-deoxy-D-arabino-heptonate  (intracellular)
   Genes: ABO_2231 or MetaCyc_GHRI_2280_MONOMER
   KEGG R03083

27. N-(5-Phospho-D-ribosyl)anthranilate:pyrophosphate phosphoribosyl-transferase (MNXR55047_i), EC 2.4.2.18
   anthranilate + 5-phosphoribosyl diphosphate <=> diphosphate(3-) + N-(5-phosphonato-beta-D-ribosyl)anthranilate  (intracellular)
   Genes: ABO_2025 or MetaCyc_GHRI_2072_MONOMER
   KEGG R01073

28. N-(5-Phospho-beta-D-ribosyl)anthranilate ketol-isomerase (MNXR4422_i), EC 5.3.1.24
   N-(5-phosphonato-beta-D-ribosyl)anthranilate <=> 1-(2-carboxylatophenylamino)-1-deoxy-D-ribulose 5-phosphate(3-)  (intracellular)
   Genes: ABO_1462 or MetaCyc_GHRI_1498_MONOMER
   KEGG R03509

29. 3-Dehydroquinate hydro-lyase (MNXR55233_i), EC 4.2.1.10
   H2O + 3-Dehydroshikimate <=> (-)-3-dehydroquinate  (intracellular)
   Genes: ABO_2008 or MetaCyc_GHRI_2055_MONOMER
   KEGG R03084